Pyrimidine synthesis in Campylobacter jejuni subsp jejuni S3
Subsystem of AGORA2 Campylobacter jejuni subsp jejuni S3, a genome-scale metabolic model of Campylobacter jejuni subsp jejuni S3, version 2.01. It holds 12 reactions and 13 genes.

1. Carbamoyl-Phosphate Synthase (Glutamine-Hydrolysing), EC 6.3.5.5
   2 ATP + L-glutamine + H2O + Bicarbonate -> 2 ADP + Carbamoyl phosphate + L-glutamate + 2 H+ + phosphate  (cytosol)
   Genes: 718271.4.1563_4.peg or 718271.4.267_1.peg

2. aspartate carbamoyltransferase, EC 2.1.3.2
   L-aspartate + Carbamoyl phosphate -> N-Carbamoyl-L-aspartate + H+ + phosphate  (cytosol)
   Genes: 718271.4.1138_5.peg

3. Dihydroorotase, EC 3.5.2.3
   (S)-dihydroorotate + H2O <-> N-Carbamoyl-L-aspartate + H+  (cytosol)
   Genes: 718271.4.248_6.peg

4. CTP Synthase (Glutamine), EC 6.3.4.2
   ATP + L-glutamine + H2O + UTP -> ADP + CTP + L-glutamate + 2 H+ + phosphate  (cytosol)
   Genes: 718271.4.27_19.peg

5. dihydoorotic acid dehydrogenase (quinone8), EC 1.3.5.2
   (S)-dihydroorotate + Ubiquinone-8 -> Orotate + Ubiquinol-8  (cytosol)
   Genes: 718271.4.849_12.peg

6. Orotidine-5-phosphate pyrophosphate phosphoribosyltransferase, EC 2.4.2.10
   Orotate + 5-Phospho-alpha-D-ribose 1-diphosphate -> Orotidine 5-phosphate + Diphosphate  (cytosol)
   Genes: 718271.4.223_13.peg

7. Orotidine-5-Phosphate Decarboxylase, EC 4.1.1.23
   H+ + Orotidine 5-phosphate -> CO2 + UMP  (cytosol)
   Genes: 718271.4.369_14.peg

8. dihydroorotic acid (menaquinone-8), EC 1.3.5.2
   (S)-dihydroorotate + Menaquinone 8 -> Menaquinol 8 + Orotate  (cytosol)
   Genes: 718271.4.849_12.peg

9. Uridine Kinase (ATP:Uridine), EC 2.7.1.213, 2.7.1.48
   ATP + Uridine -> ADP + H+ + UMP  (cytosol)
   Genes: WP_002867275.1

10. uridine kinase (GTP:Uridine), EC 2.7.1.48
   GTP + Uridine -> GDP + H+ + UMP  (cytosol)
   Genes: WP_002867275.1

11. uridine kinase (ITP:Uridine), EC 2.7.1.48
   ITP(3-) + Uridine -> H+ + IDP(3-) + UMP  (cytosol)
   Genes: WP_002867275.1

12. yUMP synthetase, EC 4.2.1.70
   alpha-D-Ribose 5-phosphate + uracil <-> H2O + Pseudouridine 5-phosphate  (cytosol)
   Genes: (CJS3_RS05670 and CJS3_RS04305) or unknown genes and WP_014517309.1 and unknown gene and CJS3_RS06525 and unknown gene)

Genes: 718271.4.1138_5.peg, 718271.4.1563_4.peg, 718271.4.267_1.peg, 718271.4.27_19.peg, 718271.4.849_12.peg, 718271.4.248_6.peg, 718271.4.369_14.peg, 718271.4.223_13.peg, WP_002867275.1, CJS3_RS05670, CJS3_RS04305, WP_014517309.1, CJS3_RS06525